Cardiolipin Biosynthesis CL(8:0/12:0/19:0/19:0) (SMP0668169)

Organism: Rattus norvegicus
Category: Metabolite Pathway / Metabolic
Propagated by homology from SMP0227174

Summary:
Cardiolipin (CL) is an important component of the inner mitochondrial membrane where it constitutes about 20% of the total lipid composition. It is essential for the optimal function of numerous enzymes that are involved in mitochondrial energy metabolism (Wikipedia). Cardiolipin biosynthesis occurs mainly in the mitochondria, but there also exists an alternative synthesis route for CDP-diacylglycerol that takes place in the endoplasmic reticulum. This second route may supplement this pathway. All membrane-localized enzymes are coloured dark green in the image. First, dihydroxyacetone phosphate (or glycerone phosphate) from glycolysis is used by the cytosolic enzyme glycerol-3-phosphate dehydrogenase [NAD(+)] to synthesize sn-glycerol 3-phosphate. Second, the mitochondrial outer membrane enzyme glycerol-3-phosphate acyltransferase esterifies an acyl-group to the sn-1 position of sn-glycerol 3-phosphate to form 1-acyl-sn-glycerol 3-phosphate (lysophosphatidic acid or LPA). Third, the enzyme 1-acyl-sn-glycerol-3-phosphate acyltransferase converts LPA into phosphatidic acid (PA or 1,2-diacyl-sn-glycerol 3-phosphate) by esterifying an acyl-group to the sn-2 position of the glycerol backbone. PA is then transferred to the inner mitochondrial membrane to continue cardiolipin synthesis. Fourth, magnesium-dependent phosphatidate cytidylyltransferase catalyzes the conversion of PA into CDP-diacylglycerol. Fifth, CDP-diacylglycerol--glycerol-3-phosphate 3-phosphatidyltransferase synthesizes phosphatidylglycerophosphate (PGP). Sixth, phosphatidylglycerophosphatase and protein-tyrosine phosphatase dephosphorylates PGP to form phosphatidylglycerol (PG). Last, cardiolipin synthase catalyzes the synthesis of cardiolipin by transferring a phosphatidyl group from a second CDP-diacylglycerol to PG. It requires a divalent metal cation cofactor.

References:
PMID 15057822, PMID 22673903, PMID 15489334, PMID 15632090